AGORA2 Escherichia coli S88: Purine synthesis
Organism: Escherichia coli S88
13 reactions and 12 genes.

reaction | equation | compartment | EC | gene rule | PMID
ADSL1r: adenylsuccinate lyase | N6-(1,2-Dicarboxyethyl)-AMP <-> AMP + Fumarate | cytosol | 4.3.2.2 | ECS88_RS06825 | -
ADSL2r: adenylosuccinate lyase | (S)-2-[5-Amino-1-(5-phospho-D-ribosyl)imidazole-4-carboxamido]succinate <-> 5-Amino-1-(5-Phospho-D-ribosyl)imidazole-4-carboxamide + Fumarate | cytosol | 4.3.2.2 | ECS88_RS06825 | -
AICART: Phosphoribosylaminoimidazolecarboxamide Formyltransferase | 10-Formyltetrahydrofolate + 5-Amino-1-(5-Phospho-D-ribosyl)imidazole-4-carboxamide <-> 5-Formamido-1-(5-phospho-D-ribosyl)imidazole-4-carboxamide + 5,6,7,8-Tetrahydrofolate | cytosol | 2.1.2.3 | 585035.6.4375_12.peg | -
IMPC: IMP Cyclohydrolase | H2O + IMP <-> 5-Formamido-1-(5-phospho-D-ribosyl)imidazole-4-carboxamide | cytosol | 2.1.2.3, 3.5.4.10 | 585035.6.4375_12.peg | -
GLUPRT: Glutamine Phosphoribosyldiphosphate Amidotransferase | L-glutamine + H2O + 5-Phospho-alpha-D-ribose 1-diphosphate -> L-glutamate + Diphosphate + 5-Phospho-beta-D-ribosylamine | cytosol | 2.4.2.14 | 585035.6.2442.peg | -
PRAGS: phosphoribosylglycinamide synthetase | ATP + Glycine + 5-Phospho-beta-D-ribosylamine -> ADP + N1-(5-Phospho-D-ribosyl)glycinamide + H+ + phosphate | cytosol | 6.3.4.13 | 585035.6.4374.peg | -
GARFTi: phosphoribosylglycinamide formyltransferase, irreversible | 10-Formyltetrahydrofolate + N1-(5-Phospho-D-ribosyl)glycinamide -> N2-Formyl-N1-(5-phospho-D-ribosyl)glycinamide + H+ + 5,6,7,8-Tetrahydrofolate | cytosol | 2.1.2.2 | 585035.6.2640_3.peg | -
PRFGS: Phosphoribosylformylglycinamidine Synthase | ATP + N2-Formyl-N1-(5-phospho-D-ribosyl)glycinamide + L-glutamine + H2O -> ADP + 2-(Formamido)-N1-(5-phospho-D-ribosyl)acetamidine + L-glutamate + H+ + phosphate | cytosol | 6.3.5.3 | 585035.6.2697_5_6.peg or 585035.6.2697_5_6.peg | -
PRAIS: phosphoribosylaminoimidazole synthase | ATP + 2-(Formamido)-N1-(5-phospho-D-ribosyl)acetamidine -> ADP + 5-amino-1-(5-phospho-D-ribosyl)imidazole + 2 H+ + phosphate | cytosol | 6.3.3.1 | 585035.6.2639_8.peg | -
AIRC4: Phosphoribosylaminoimidazole carboxylase | 5-amino-1-(5-phospho-D-ribosyl)imidazole + ATP + Bicarbonate -> 5-amino-1-(5-phospho-D-ribosyl)imidazole-4-carboxylate + ADP + H+ + phosphate | cytosol | 4.1.1.21 | 585035.6.520_15.peg or 585035.6.521_22.peg | -
PRASCSi: phosphoribosylaminoimidazolesuccinocarboxamide synthase | 5-amino-1-(5-phospho-D-ribosyl)imidazole-4-carboxylate + L-aspartate + ATP -> (S)-2-[5-Amino-1-(5-phospho-D-ribosyl)imidazole-4-carboxamido]succinate + ADP + H+ + phosphate | cytosol | 6.3.2.6 | 585035.6.2627_10.peg | -
GART: GAR transformylase-T | ATP + Formate + N1-(5-Phospho-D-ribosyl)glycinamide -> ADP + N2-Formyl-N1-(5-phospho-D-ribosyl)glycinamide + H+ + phosphate | cytosol | 2.1.2.- | ECS88_RS10835 | -
INSK: Insosine Kinase | ATP + Inosine -> ADP + H+ + IMP | cytosol | 2.7.1.73 | ECS88_RS03315 | -

Genes: ECS88_RS06825, 585035.6.4375_12.peg, 585035.6.520_15.peg, 585035.6.521_22.peg, 585035.6.2640_3.peg, ECS88_RS10835, 585035.6.2442.peg, ECS88_RS03315, 585035.6.4374.peg, 585035.6.2639_8.peg, 585035.6.2627_10.peg, 585035.6.2697_5_6.peg